A KEGG organism pathway
Organism: Amycolatopsis mediterranei RB (Prokaryotes > Bacteria > Actinomycetota > Amycolatopsis)
Projected from a reference pathway through KEGG orthologs, so not all of it need apply to this organism.

[Interactions and regulation (reference wiring, genes placed by orthology)]
* ptsI activates B737_2697 [ptsH]/B737_4443 [ptsH] by phosphorylation.
* B737_2697 [ptsH]/B737_4443 [ptsH] activates nagE and manX by phosphorylation.
* nagE is linked to D-Glucose 6-phosphate (relation type not given).
* manX is linked to D-Mannose 6-phosphate (relation type not given).
* nagE is linked to N-Acetyl-D-glucosamine 6-phosphate (relation type not given).
* nagE is linked to Maltose 6'-phosphate/D-Glucose 6-phosphate (relation type not given).
* nagE is linked to Arbutin 6-phosphate/Salicin 6-phosphate/6-Phospho-beta-D-glucosyl-(1,4)-D-glucose (relation type not given).
* nagE is linked to N-Acetylmuramic acid 6-phosphate (relation type not given).
* nagE is linked to alpha,alpha'-Trehalose 6-phosphate (relation type not given).
* B737_2697 [ptsH]/B737_4443 [ptsH] activates fruA/fruB by phosphorylation.
* D-Glucose is linked to nagE (relation type not given).
* D-Mannose is linked to manX (relation type not given).
* fruK is linked to beta-D-Fructose 1,6-bisphosphate (relation type not given).
* N-Acetyl-D-glucosamine is linked to nagE (relation type not given).
* Maltose/D-Glucose is linked to nagE (relation type not given).
* Arbutin/Salicin/Cellobiose is linked to nagE (relation type not given).
* alpha,alpha-Trehalose is linked to nagE (relation type not given).
* N-Acetylmuramate is linked to nagE (relation type not given).

[Genes]
* ptsI (B737_4448): phosphotransferase system EI component [K08483; EC 2.7.3.9]
* ptsI (B737_9179): phosphotransferase system EI component [K08483; EC 2.7.3.9]
* B737_2697: phosphocarrier protein [K02784]
* B737_4443: HPr family phosphocarrier protein [K02784]
* nagE (B737_2701): PTS system, glucose/maltose/N-acetylglucosamine-specific IIA component [K02777; EC 2.7.1.-]
* nagE (B737_2698): PTS system, glucose/maltose/N-acetylglucosamine-specific IIC component [K02804; EC 2.7.1.193]
* manX (B737_1363): mannose/sorbose-specific IIA subunit of PTS system [K02793; EC 2.7.1.191]
* fruA (B737_4444): PTS system, fructose-specific IIBC component [K02770; EC 2.7.1.202]
* fruB (B737_4445): PTS system, fructose-specific IIA component [K02768; EC 2.7.1.202]
* fruK (B737_4446): 1-phosphofructokinase [K00882; EC 2.7.1.56]
* fruK (B737_7699): 1-phosphofructokinase [K00882; EC 2.7.1.56]

Name of this pathway: Phosphotransferase system (PTS) - Amycolatopsis mediterranei RB
KEGG pathway amz02060
Class: Environmental Information Processing > Membrane transport

The phosphoenolpyruvate (PEP)-dependent phosphotransferase system (PTS) is a major mechanism used by bacteria for uptake of carbohydrates, particularly hexoses, hexitols, and disaccharides, where the source of energy is from PEP. The PTS consists of two general components, enzyme I (EI) and histidine phosphocarrier protein (HPr), and of membrane-bound sugar specific permeases (enzymes II). Each enzyme II (EII) complex consists of one or two hydrophobic integral membrane domains (domains C and D) and two hydrophilic domains (domains A and B). EII complexes may exist as distinct proteins or as a single multidomain protein. The PTS catalyzes the uptake of carbohydrates and their conversion into their respective phosphoesters during transport. There are four successive phosphoryl transfers in the PTS. Initial autophosphorylation of EI, using PEP as a substrate, is followed by transfer of the phosphoryl group from EI to HPr. EIIA catalyzes the self-phosphoryl transfer from HPr after which the phosphoryl group is transferred to histidine or cysteine residues of EIIB. The sugar is transported through the membrane-bound EIIC and is phosphorylated by the appropriate sugar-specific EIIB.
